Pathway: Nucleotide metabolism - Hyphomonadaceae bacterium UKL13-1
KEGG pathway hbc01232
Organism: Hyphomonadaceae bacterium UKL13-1 (Prokaryotes > Bacteria > Alphaproteobacteria > unclassified Hyphomonadaceae)
Projected from a reference pathway through KEGG orthologs, so not all of it need apply to this organism.
Class: Pathway map

Deoxyribonucleotide biosynthesis, ADP/GDP/CDP/UDP => dATP/dGTP/dCTP/dUTP (module M00053, complete in this genome)
(1) ADP => dADP. dADP + Thioredoxin disulfide + H2O <=> Thioredoxin + ADP (R02017, EC 1.17.4.1). Catalysed by ribonucleoside-diphosphate reductase alpha chain: AEM38_15465; ribonucleoside-diphosphate reductase beta chain: AEM38_15480.
(2) dADP <=> dATP. ATP + dADP <=> ADP + dATP (R01137, EC 2.7.4.6). Catalysed by nucleoside-diphosphate kinase: ndk (AEM38_06775).
(3) New starting compound: GDP => dGDP. dGDP + Thioredoxin disulfide + H2O <=> GDP + Thioredoxin (R02019, EC 1.17.4.1). Catalysed by ribonucleoside-diphosphate reductase alpha chain: AEM38_15465; ribonucleoside-diphosphate reductase beta chain: AEM38_15480.
(4) dGDP <=> dGTP. ATP + dGDP <=> ADP + dGTP (R01857, EC 2.7.4.6). Catalysed by nucleoside-diphosphate kinase: ndk.
(5) New starting compound: CDP => dCDP. dCDP + Thioredoxin disulfide + H2O <=> Thioredoxin + CDP (R02024, EC 1.17.4.1). Catalysed by ribonucleoside-diphosphate reductase alpha chain: AEM38_15465; ribonucleoside-diphosphate reductase beta chain: AEM38_15480.
(6) dCDP <=> dCTP. ATP + dCDP <=> ADP + dCTP (R02326, EC 2.7.4.6). Catalysed by nucleoside-diphosphate kinase: ndk.
(7) New starting compound: UDP <=> dUDP. dUDP + Thioredoxin disulfide + H2O <=> Thioredoxin + UDP (R02018, EC 1.17.4.1). Catalysed by ribonucleoside-diphosphate reductase alpha chain: AEM38_15465; ribonucleoside-diphosphate reductase beta chain: AEM38_15480.
(8) dUDP <=> dUTP. ATP + dUDP <=> ADP + dUTP (R02331, EC 2.7.4.6). Catalysed by nucleoside-diphosphate kinase: ndk.

Pyrimidine deoxyribonucleotide biosynthesis, UDP => dTTP (module M00938, complete in this genome)
(1) UDP <=> dUDP. Reaction R02018 (AEM38_15465, AEM38_15480), as in step 7 of module M00053.
(2) dUDP <=> dUTP. Reaction R02331 (ndk), as in step 8 of module M00053.
(3) dUTP => dUMP. dUTP + H2O <=> dUMP + Diphosphate (R02100, EC 3.6.1.23). Catalysed by dUTP diphosphatase: AEM38_13725.
(4) dUMP => dTMP. dUMP + 5,10-Methylenetetrahydrofolate <=> Dihydrofolate + dTMP (R02101, EC 2.1.1.45). Catalysed by thymidylate synthase: AEM38_12790.
(5) dTMP => dTDP. ATP + dTMP <=> ADP + dTDP (R02094, EC 2.7.4.9). Catalysed by dTMP kinase: AEM38_07130.
(6) dTDP <=> dTTP. ATP + dTDP <=> ADP + dTTP (R02093, EC 2.7.4.6). Catalysed by nucleoside-diphosphate kinase: ndk.

Guanine ribonucleotide biosynthesis, IMP => GDP,GTP (module M00050, complete in this genome)
(1) IMP => Xanthosine 5'-phosphate. IMP + NAD+ + H2O <=> Xanthosine 5'-phosphate + NADH + H+ (R01130, EC 1.1.1.205). Catalysed by IMP dehydrogenase: AEM38_07735.
(2) Xanthosine 5'-phosphate => GMP. ATP + Xanthosine 5'-phosphate + Ammonia <=> AMP + Diphosphate + GMP (R01230, EC 6.3.5.2). Catalysed by GMP synthase (glutamine-hydrolysing): guaA (AEM38_07710). Alternatively: ATP + Xanthosine 5'-phosphate + L-Glutamine + H2O <=> AMP + Diphosphate + GMP + L-Glutamate (R01231, EC 6.3.5.2). Catalysed by GMP synthase (glutamine-hydrolysing): guaA.
(3) GMP <=> GDP. ATP + GMP <=> ADP + GDP (R00332, EC 2.7.4.8). Catalysed by guanylate kinase: AEM38_07860.
(4) GDP <=> GTP. ATP + GDP <=> ADP + GTP (R00330, EC 2.7.4.6). Catalysed by nucleoside-diphosphate kinase: ndk.

Pyrimidine ribonucleotide biosynthesis, UMP => UDP/UTP,CDP/CTP (module M00052, complete in this genome)
(1) UMP <=> UDP. ATP + UMP <=> ADP + UDP (R00158, EC 2.7.4.22). Catalysed by uridylate kinase: pyrH (AEM38_08885).
(2) UDP <=> UTP. ATP + UDP <=> ADP + UTP (R00156, EC 2.7.4.6). Catalysed by nucleoside-diphosphate kinase: ndk.
(3) UTP => CTP. ATP + UTP + Ammonia <=> ADP + Orthophosphate + CTP (R00571, EC 6.3.4.2). Catalysed by CTP synthase: AEM38_07600. Alternatively: ATP + UTP + L-Glutamine + H2O <=> ADP + Orthophosphate + CTP + L-Glutamate (R00573, EC 6.3.4.2). Catalysed by CTP synthase: AEM38_07600.
(4) CTP <=> CDP. ATP + CDP <=> ADP + CTP (R00570, EC 2.7.4.6). Catalysed by nucleoside-diphosphate kinase: ndk.

Adenine ribonucleotide biosynthesis, IMP => ADP,ATP (module M00049, complete in this genome)
(1) IMP => N6-(1,2-Dicarboxyethyl)-AMP. GTP + IMP + L-Aspartate <=> GDP + Orthophosphate + N6-(1,2-Dicarboxyethyl)-AMP (R01135, EC 6.3.4.4). Catalysed by adenylosuccinate synthase: AEM38_03545.
(2) N6-(1,2-Dicarboxyethyl)-AMP => AMP. N6-(1,2-Dicarboxyethyl)-AMP <=> Fumarate + AMP (R01083, EC 4.3.2.2). Catalysed by adenylosuccinate lyase: AEM38_04540.
(3) AMP <=> ADP. ATP + AMP <=> 2 ADP (R00127, EC 2.7.4.3). Catalysed by adenylate kinase: AEM38_05160.
(4) ADP <=> ATP. ATP + NDP <=> ADP + Nucleoside triphosphate (R00331, EC 2.7.4.6). Catalysed by nucleoside-diphosphate kinase: ndk.

Adenine ribonucleotide degradation, AMP => Urate (module M00958, partly present)
(1) AMP => IMP. Reaction R00181. No gene is listed for this step.
(2) IMP => Inosine. IMP + H2O <=> Inosine + Orthophosphate (R01126, EC 3.1.3.5). Catalysed by 5'/3'-nucleotidase: AEM38_02210.
(3) From the substrate of step 1: AMP => Adenosine. AMP + H2O <=> Adenosine + Orthophosphate (R00183, EC 3.1.3.5). Catalysed by 5'/3'-nucleotidase: AEM38_02210.
(4) Adenosine => Inosine. Adenosine + H2O <=> Inosine + Ammonia (R01560, EC 3.5.4.4). Catalysed by purine-nucleoside/S-methyl-5'-thioadenosine phosphorylase / adenosine deaminase: AEM38_09525.
(5) Inosine <=> Hypoxanthine. Inosine + Orthophosphate <=> Hypoxanthine + alpha-D-Ribose 1-phosphate (R01863, EC 2.4.2.1). Catalysed by purine-nucleoside/S-methyl-5'-thioadenosine phosphorylase / adenosine deaminase: AEM38_09525.
(6) Hypoxanthine => Xanthine. Reaction R01768 or R01769. No gene is listed for this step.
(7) Xanthine => Urate. Reaction R02103 or R02107. No gene is listed for this step.

Guanine ribonucleotide degradation, GMP => Urate (module M00959, partly present)
(1) GMP => Guanosine. GMP + H2O <=> Guanosine + Orthophosphate (R01227, EC 3.1.3.5). Catalysed by 5'/3'-nucleotidase: AEM38_02210.
(2) Guanosine <=> Guanine. Guanosine + Orthophosphate <=> Guanine + alpha-D-Ribose 1-phosphate (R02147, EC 2.4.2.1). Catalysed by purine-nucleoside/S-methyl-5'-thioadenosine phosphorylase / adenosine deaminase: AEM38_09525.
(3) Guanine => Xanthine. Reaction R01676. No gene is listed for this step.
(4) Xanthine => Urate. Reaction R02103 or R02107. No gene is listed for this step.

Further reactions
* AMP => Adenine. AMP + H2O <=> Adenine + D-Ribose 5-phosphate (R00182, EC 3.2.2.4). Catalysed by AMP nucleosidase: AEM38_14770.
* Adenine => Hypoxanthine. Adenine + H2O <=> Hypoxanthine + Ammonia (R01244, EC 3.5.4.2). Catalysed by adenine deaminase: AEM38_10645.
* Hypoxanthine => IMP. IMP + Diphosphate <=> Hypoxanthine + 5-Phospho-alpha-D-ribose 1-diphosphate (R01132, EC 2.4.2.8). Catalysed by hypoxanthine phosphoribosyltransferase: AEM38_12455.
* dGTP => Deoxyguanosine. dGTP + H2O <=> Deoxyguanosine + Triphosphate (R01856, EC 3.1.5.1). Catalysed by dGTPase: AEM38_09695.
* dGMP => Deoxyguanosine. dGMP + H2O <=> Deoxyguanosine + Orthophosphate (R01968, EC 3.1.3.5, 3.1.3.89). Catalysed by 5'/3'-nucleotidase: AEM38_02210; 5'-nucleotidase: AEM38_09055.
* Guanine => GMP. GMP + Diphosphate <=> Guanine + 5-Phospho-alpha-D-ribose 1-diphosphate (R01229, EC 2.4.2.8). Catalysed by hypoxanthine phosphoribosyltransferase: AEM38_12455.
* dGMP <=> dGDP. ATP + dGMP <=> ADP + dGDP (R02090, EC 2.7.4.8). Catalysed by guanylate kinase: AEM38_07860.
* UMP => Uridine. UMP + H2O <=> Uridine + Orthophosphate (R00963, EC 3.1.3.5). Catalysed by 5'/3'-nucleotidase: AEM38_02210.
* CMP => Cytidine. CMP + H2O <=> Cytidine + Orthophosphate (R00511, EC 3.1.3.5). Catalysed by 5'/3'-nucleotidase: AEM38_02210.
* CMP <=> CDP. ATP + CMP <=> ADP + CDP (R00512, EC 2.7.4.25). Catalysed by CMP/dCMP kinase: AEM38_00100.
* dUMP => dUDP. ATP + dUMP <=> ADP + dUDP (R02098, EC 2.7.4.9). Catalysed by dTMP kinase: AEM38_07130.
* dUMP => Deoxyuridine. dUMP + H2O <=> Deoxyuridine + Orthophosphate (R02102, EC 3.1.3.5, 3.1.3.89). Catalysed by 5'/3'-nucleotidase: AEM38_02210; 5'-nucleotidase: AEM38_09055.
* dCMP => Deoxycytidine. dCMP + H2O <=> Deoxycytidine + Orthophosphate (R01664, EC 3.1.3.5, 3.1.3.89). Catalysed by 5'/3'-nucleotidase: AEM38_02210; 5'-nucleotidase: AEM38_09055.
* dCMP <=> dCDP. ATP + dCMP <=> ADP + dCDP (R01665, EC 2.7.4.25). Catalysed by CMP/dCMP kinase: AEM38_00100.
* dCTP => dUTP. dCTP + H2O <=> dUTP + Ammonia (R02325, EC 3.5.4.13). Catalysed by dCTP deaminase: AEM38_01710.
* dTMP => Thymidine. dTMP + H2O <=> Thymidine + Orthophosphate (R01569, EC 3.1.3.5, 3.1.3.89). Catalysed by 5'/3'-nucleotidase: AEM38_02210; 5'-nucleotidase: AEM38_09055.
* dTTP => dTMP. dTTP + H2O <=> dTMP + Diphosphate (R11323, EC 3.6.1.9, 3.6.1.-). Catalysed by nucleoside triphosphate diphosphatase: AEM38_07080; nucleoside triphosphate pyrophosphatase: AEM38_03435, AEM38_15120.
* Adenosine <=> Adenine. Adenosine + Orthophosphate <=> Adenine + alpha-D-Ribose 1-phosphate (R01561, EC 2.4.2.1). Catalysed by purine-nucleoside/S-methyl-5'-thioadenosine phosphorylase / adenosine deaminase: AEM38_09525.
* Xanthine => Xanthosine 5'-phosphate. Xanthosine 5'-phosphate + Diphosphate <=> Xanthine + 5-Phospho-alpha-D-ribose 1-diphosphate (R02142, EC 2.4.2.8). Catalysed by hypoxanthine phosphoribosyltransferase: AEM38_12455.
* Xanthosine 5'-phosphate => Xanthosine. Xanthosine 5'-phosphate + H2O <=> Xanthosine + Orthophosphate (R02719, EC 3.1.3.5). Catalysed by 5'/3'-nucleotidase: AEM38_02210.
* ATP => AMP. ATP + H2O <=> AMP + Diphosphate (R00087, EC 3.6.1.9). Catalysed by nucleoside triphosphate diphosphatase: AEM38_07080.
* GTP => GMP. GTP + H2O <=> GMP + Diphosphate (R00426, EC 3.6.1.9). Catalysed by nucleoside triphosphate diphosphatase: AEM38_07080.
* UTP => UMP. UTP + H2O <=> UMP + Diphosphate (R00662, EC 3.6.1.9, 3.6.1.-). Catalysed by nucleoside triphosphate diphosphatase: AEM38_07080; nucleoside triphosphate pyrophosphatase: AEM38_03435, AEM38_15120.
* CTP => CMP. CTP + H2O <=> CMP + Diphosphate (R00515, EC 3.6.1.9, 3.6.1.-). Catalysed by nucleoside triphosphate diphosphatase: AEM38_07080; nucleoside triphosphate pyrophosphatase: AEM38_03435, AEM38_15120.
* XTP => Xanthosine 5'-phosphate. XTP + H2O <=> Xanthosine 5'-phosphate + Diphosphate (R02720, EC 3.6.1.66). Catalysed by XTP/dITP diphosphohydrolase: AEM38_13295.
* dIDP <=> dITP. ATP + dIDP <=> ADP + dITP (R03530, EC 2.7.4.6). Catalysed by nucleoside-diphosphate kinase: ndk.
* dITP => 2'-Deoxyinosine 5'-phosphate. dITP + H2O <=> 2'-Deoxyinosine 5'-phosphate + Diphosphate (R03531, EC 3.6.1.66). Catalysed by XTP/dITP diphosphohydrolase: AEM38_13295.
* 2'-Deoxyinosine 5'-phosphate => Deoxyinosine. 2'-Deoxyinosine 5'-phosphate + H2O <=> Deoxyinosine + Orthophosphate (R12958, EC 3.1.3.5, 3.1.3.89). Catalysed by 5'/3'-nucleotidase: AEM38_02210; 5'-nucleotidase: AEM38_09055.
* IDP <=> ITP. ATP + IDP <=> ADP + ITP (R00722, EC 2.7.4.6). Catalysed by nucleoside-diphosphate kinase: ndk.
* dAMP <=> dADP. ATP + dAMP <=> ADP + dADP (R01547, EC 2.7.4.3). Catalysed by adenylate kinase: AEM38_05160.
* dAMP => Deoxyadenosine. dAMP + H2O <=> Deoxyadenosine + Orthophosphate (R02088, EC 3.1.3.5, 3.1.3.89). Catalysed by 5'/3'-nucleotidase: AEM38_02210; 5'-nucleotidase: AEM38_09055.

Modules complete in this genome
* Adenine ribonucleotide biosynthesis, IMP => ADP,ATP (M00049)
* Guanine ribonucleotide biosynthesis, IMP => GDP,GTP (M00050)
* Pyrimidine ribonucleotide biosynthesis, UMP => UDP/UTP,CDP/CTP (M00052)
* Deoxyribonucleotide biosynthesis, ADP/GDP/CDP/UDP => dATP/dGTP/dCTP/dUTP (M00053)
* Pyrimidine deoxyribonucleotide biosynthesis, UDP => dTTP (M00938)
